Cardiolipin Biosynthesis CL(i-13:0/i-15:0/i-12:0/a-25:0) (SMP0057976, PW058901)

Organism: Homo sapiens
Category: Disease

Summary:
Cardiolipin (CL) is an important component of the inner mitochondrial membrane where it constitutes about 20% of the total lipid composition. It is essential for the optimal function of numerous enzymes that are involved in mitochondrial energy metabolism. (Wikipedia) Cardiolipin biosynthesis occurs mainly in the mitochondria, but there also exists an alternative synthesis route for CDP-diacylglycerol that takes place in the endoplasmic reticulum. This second route may supplement this pathway. All membrane-localized enzymes are coloured dark green in the image. First, dihydroxyacetone phosphate (or glycerone phosphate) from glycolysis is used by the cytosolic enzyme glycerol-3-phosphate dehydrogenase [NAD(+)] to synthesize sn-glycerol 3-phosphate. Second, the mitochondrial outer membrane enzyme glycerol-3-phosphate acyltransferase esterifies an acyl-group to the sn-1 position of sn-glycerol 3-phosphate to form 1-acyl-sn-glycerol 3-phosphate (lysophosphatidic acid or LPA). Third, the enzyme 1-acyl-sn-glycerol-3-phosphate acyltransferase converts LPA into phosphatidic acid (PA or 1,2-diacyl-sn-glycerol 3-phosphate) by esterifying an acyl-group to the sn-2 position of the glycerol backbone. PA is then transferred to the inner mitochondrial membrane to continue cardiolipin synthesis. Fourth, magnesium-dependent phosphatidate cytidylyltransferase catalyzes the conversion of PA into CDP-diacylglycerol. Fifth, CDP-diacylglycerol--glycerol-3-phosphate 3-phosphatidyltransferase synthesizes phosphatidylglycerophosphate (PGP). Sixth, phosphatidylglycerophosphatase and protein-tyrosine phosphatase dephosphorylates PGP to form phosphatidylglycerol (PG). Last, cardiolipin synthase catalyzes the synthesis of cardiolipin by transferring a phosphatidyl group from a second CDP-diacylglycerol to PG. It requires a divalent metal cation cofactor. Newly synthesized cardiolipins undergo remodeling, a process carried out by the enzyme tafazzin. A mutated tafazzin gene disrupts this post-synthetic remodeling and causes Barth syndrome (BTHS), an X-linked human disease (PMID: 16973164). BTHS patients seem to lack acyl specificity and consequently, many potential cardiolipin species can exist (PMID: 16226238).

Reactions:
1. NADH + Dihydroxyacetone phosphate + Hydrogen Ion => NAD + Glycerol 3-phosphate; catalysed by Glycerol-3-phosphate dehydrogenase [NAD(+)], cytoplasmic (GPD1)
2. Isotridecanoyl-CoA + Glycerol 3-phosphate => Coenzyme A + LPA(i-13:0/0:0); catalysed by Glycerol-3-phosphate acyltransferase 1, mitochondrial (GPAM)
3. LPA(i-13:0/0:0) + Isopentadecanoyl-CoA => Coenzyme A + PA(i-13:0/i-15:0); catalysed by 1-acyl-sn-glycerol-3-phosphate acyltransferase epsilon (AGPAT5)
4. PA(i-13:0/i-15:0) + Cytidine triphosphate => CDP-DG(i-13:0/i-15:0) + Pyrophosphate; catalysed by Phosphatidate cytidylyltransferase 2 (CDS2); EC 2.7.7.41
5. CDP-DG(i-13:0/i-15:0) + Glycerol 3-phosphate => Cytidine monophosphate + PGP(i-13:0/i-15:0); catalysed by CDP-diacylglycerol--glycerol-3-phosphate 3-phosphatidyltransferase, mitochondrial (PGS1); EC 2.7.8.5
6. Water + PGP(i-13:0/i-15:0) => PG(i-13:0/i-15:0) + Phosphate; catalysed by Phosphatidylglycerophosphatase and protein-tyrosine phosphatase 1 (PTPMT1)
7. PG(i-13:0/i-15:0) + CDP-DG(i-12:0/a-25:0) => Cytidine monophosphate + CL(i-13:0/i-15:0/i-12:0/a-25:0); catalysed by Cardiolipin synthase (CRLS1)

Linked pathways:
Glycolysis via Dihydroxyacetone phosphate

Proteins:
Phosphatidate cytidylyltransferase 2 (CDS2, O95674); Cardiolipin synthase (CRLS1, Q9UJA2); CDP-diacylglycerol--glycerol-3-phosphate 3-phosphatidyltransferase, mitochondrial (PGS1, Q32NB8); Glycerol-3-phosphate acyltransferase 1, mitochondrial (GPAM, Q9HCL2); Glycerol-3-phosphate dehydrogenase [NAD(+)], cytoplasmic (GPD1, P21695); Phosphatidylglycerophosphatase and protein-tyrosine phosphatase 1 (PTPMT1, Q8WUK0); 1-acyl-sn-glycerol-3-phosphate acyltransferase epsilon (AGPAT5, Q9NUQ2)

Metabolites:
CDP-DG(i-12:0/a-25:0); CDP-DG(i-13:0/i-15:0); CL(i-13:0/i-15:0/i-12:0/a-25:0); Coenzyme A; Cytidine monophosphate; Cytidine triphosphate; Dihydroxyacetone phosphate; Glycerol 3-phosphate; Hydrogen Ion; Isopentadecanoyl-CoA; Isotridecanoyl-CoA; LPA(i-13:0/0:0); NAD; NADH; PA(i-13:0/i-15:0); PG(i-13:0/i-15:0); PGP(i-13:0/i-15:0); Phosphate; Pyrophosphate; Water

References:
PMID 16678169, PMID 21173190, PMID 22409430, PMID 18238778, PMID 16460752, PMID 24549054, PMID 7772607, PMID 14702039, PMID 17974005